One subsystem of SRR9219851.asm1 (Gibbons-Lab/2021_microbiome_course_data), a genome-scale metabolic model of an organism or community that the file does not name: 18 reactions and 18 genes.
The model file names no subsystems; reactions are grouped by the subsystem or pathway that their identifiers have in BiGG, VMH, KEGG or MetaCyc, so a group may be only a fragment of its pathway.

reaction | equation | compartment | EC | gene rule | PMID
Tetrahydrodipicolinate acetyltransferase | Acetyl-CoA + H2O + 2,3,4,5-Tetrahydrodipicolinate ⇌ N Acetyl L 2 amino 6 oxopimelate + Coenzyme A | cytosol | 2.3.1.-, 2.3.1.89 | k141_157_11 | -
Acetyl L L diaminopimelate aminotransferase | N Acetyl L 2 amino 6 oxopimelate + L-Glutamate → N6 Acetyl LL 2 6 diaminopimelate + 2-Oxoglutarate | cytosol | - | k141_190_27 | -
N6 acetyl LL 2 6 diaminoheptanedioate amidohydrolase | N6 Acetyl LL 2 6 diaminopimelate + H2O ⇌ LL-2,6-Diaminoheptanedioate + Acetate | cytosol | - | k141_234_14 | -
Histidinol phosphate transaminase | L-Glutamate + 3-(Imidazol-4-yl)-2-oxopropyl phosphate ⇌ 2-Oxoglutarate + L-Histidinol phosphate | cytosol | 2.6.1.9 | k141_166_69 | -
Ornithine transaminase | 2-Oxoglutarate + L Ornithine → L-Glutamate 5-semialdehyde + L-Glutamate | cytosol | 2.6.1.13 | k141_41_6 | -
Gamma glutamyltransferase | Reduced glutathione + H2O ⇌ Cys Gly + L-Glutamate | extracellular space | 3.4.19.13 | k141_310_19 | -
3 hydroxyisobutyrate dehydrogenase | 3-Hydroxy-2-methylpropanoate + Nicotinamide adenine dinucleotide → 2-Methyl-3-oxopropanoate + H+ + Nicotinamide adenine dinucleotide - reduced | cytosol | - | k141_214_22 or k141_345_5 | -
Imidazole glycerol 3 phosphate synthase | L-Glutamine + 5-[(5-phospho-1-deoxyribulos-1-ylamino)methylideneamino]-1-(5-phosphoribosyl)imidazole-4-carboxamide → 5-Amino-1-(5-Phospho-D-ribosyl)imidazole-4-carboxamide + D-erythro-1-(Imidazol-4-yl)glycerol 3-phosphate + L-Glutamate + H+ | cytosol | 2.4.2.-, 4.1.3.- | k141_166_65 or (k141_166_65 and k141_166_67) | -
Imidazoleglycerol phosphate dehydratase | D-erythro-1-(Imidazol-4-yl)glycerol 3-phosphate → H2O + 3-(Imidazol-4-yl)-2-oxopropyl phosphate | cytosol | 4.2.1.19 | k141_166_68 | -
Ornithine carbamoyltransferase | Carbamoyl phosphate + L Ornithine ⇌ L-Citrulline + H+ + Phosphate | cytosol | 2.1.3.3 | k141_180_15 or k141_313_6 | -
Phosphoribosyl AMP cyclohydrolase | H2O + 1-(5-Phosphoribosyl)-AMP → 1-(5-Phosphoribosyl)-5-[(5-phosphoribosylamino)methylideneamino]imidazole-4-carboxamide | cytosol | 3.5.4.19 | k141_166_64 | -
O succinylhomoserine lyase  methanethiol | Methanethiol + O-Succinyl-L-homoserine → H+ + L-Methionine + Succinate | cytosol | 4.2.99.9 | k141_25_32 | -
L methionine R oxide  H2O2 | Hydrogen peroxide + L-Methionine → H2O + L methionine R oxide | cytosol | - | k141_38_34 | -
L methionine R oxide reductase  trdrd | L methionine R oxide + Reduced thioredoxin → H2O + L-Methionine + Oxidized thioredoxin | cytosol | - | k141_38_34 | -
L methionine S oxide reductase  H2O2 | Hydrogen peroxide + L-Methionine → H2O + L Methionine S oxide | cytosol | - | k141_313_31 | -
L methionine S oxide reductase  trdrd | L Methionine S oxide + Reduced thioredoxin → H2O + L-Methionine + Oxidized thioredoxin | cytosol | 1.8.4.13, 1.8.4.14 | k141_313_31 | -
Tryptophanase  L cysteine | L-Cysteine + H2O → Hydrogen sulfide + Ammonium + Pyruvate | cytosol | 4.4.1.1, 4.4.1.28, 4.4.1.8 | k141_25_32 | -
2 keto 4 methylthiobutyrate transamination | 2-keto-4-methylthiobutyrate + L-Aspartate → L-Methionine + Oxaloacetate | cytosol | - | k141_305_4 | -

Genes: k141_234_14, k141_157_11, k141_190_27, k141_310_19, k141_214_22, k141_345_5, k141_166_69, k141_166_65, k141_166_67, k141_166_68, k141_38_34, k141_313_31, k141_180_15, k141_313_6, k141_41_6, k141_166_64, k141_25_32, k141_305_4

Subsystem: Amino acids and related molecules